Pathway: Biosynthesis of secondary metabolites - Aurantimicrobium sp. INA4 (part 2 of 2)
KEGG pathway aut01110
Organism: Aurantimicrobium sp. INA4 (Prokaryotes > Bacteria > Actinomycetota > Aurantimicrobium)
The steps and any description are KEGG's general ones. This genome's genes are matched to them by orthology.
Only part of this genome's gene assignments is listed here.

Further reactions
Acetyl-CoA + Oxaloacetate <=> Citrate. Citrate + CoA <=> Acetyl-CoA + H2O + Oxaloacetate (R00351, EC 2.3.3.1). Catalysed by citrate synthase: gltA (AINA4_04580).
Citrate <=> cis-Aconitate. Citrate <=> cis-Aconitate + H2O (R01325, EC 4.2.1.3). Catalysed by aconitate hydratase A / 2-methylisocitrate dehydratase: AINA4_08550.
cis-Aconitate <=> Isocitrate. Isocitrate <=> cis-Aconitate + H2O (R01900, EC 4.2.1.3). Catalysed by aconitate hydratase A / 2-methylisocitrate dehydratase: AINA4_08550.
D-Glucose 1-phosphate <=> ADP-glucose. ATP + D-Glucose 1-phosphate <=> Diphosphate + ADP-glucose (R00948, EC 2.7.7.27). Catalysed by glucose-1-phosphate adenylyltransferase: glgC (AINA4_07350).
Amylose <=> Starch (R02110, EC 2.4.1.18). Catalysed by 1,4-alpha-glucan branching enzyme: glgB (AINA4_05560).
Chorismate <=> Anthranilate. Chorismate + Ammonia <=> Anthranilate + Pyruvate + H2O (R00985, EC 4.1.3.27). Catalysed by anthranilate synthase component I: trpE (AINA4_07970).
Chorismate <=> Anthranilate. Chorismate + L-Glutamine <=> Anthranilate + Pyruvate + L-Glutamate (R00986, EC 4.1.3.27). Catalysed by anthranilate synthase component I: trpE.
Anthranilate <=> N-(5-Phospho-D-ribosyl)anthranilate. N-(5-Phospho-D-ribosyl)anthranilate + Diphosphate <=> Anthranilate + 5-Phospho-alpha-D-ribose 1-diphosphate (R01073, EC 2.4.2.18). Catalysed by anthranilate phosphoribosyltransferase: trpD1 (AINA4_07710).
N-(5-Phospho-D-ribosyl)anthranilate <=> 1-(2-Carboxyphenylamino)-1-deoxy-D-ribulose 5-phosphate (R03509, EC 5.3.1.24). Catalysed by phosphoribosyl isomerase A: hisA.
1-(2-Carboxyphenylamino)-1-deoxy-D-ribulose 5-phosphate <=> Indoleglycerol phosphate. 1-(2-Carboxyphenylamino)-1-deoxy-D-ribulose 5-phosphate <=> Indoleglycerol phosphate + CO2 + H2O (R03508, EC 4.1.1.48). Catalysed by indole-3-glycerol phosphate synthase: trpC (AINA4_07940).
Indoleglycerol phosphate <=> L-Tryptophan. L-Serine + Indoleglycerol phosphate <=> L-Tryptophan + D-Glyceraldehyde 3-phosphate + H2O (R02722, EC 4.2.1.20). Catalysed by tryptophan synthase alpha chain: trpA.
dTDP-3-methyl-4-oxo-2,6-dideoxy-D-glucose <=> dTDP-3-methyl-4-oxo-2,6-dideoxy-L-allose (R08934, EC 5.1.3.-). Catalysed by 5-epimerase: rfbC (AINA4_11760).
dTDP-4-oxo-2,6-dideoxy-D-allose <=> dTDP-4-oxo-2,6-dideoxy-L-mannose (R06433, EC 5.1.3.-). Catalysed by 5-epimerase: rfbC.
dTDP-3-N,N-dimethylamino-2,3,6-trideoxy-4-keto-D-glucose <=> dTDP-3-N,N-dimethylamino-4-oxo-2,3,6-trideoxy-L-allose (R11046, EC 5.1.3.-). Catalysed by 5-epimerase: rfbC.
Prephenate <=> Phenylpyruvate. Prephenate <=> Phenylpyruvate + H2O + CO2 (R01373, EC 4.2.1.51). Catalysed by prephenate dehydratase: pheA (AINA4_00840).
Phenylpyruvate <=> L-Phenylalanine. L-Phenylalanine + 2-Oxoglutarate <=> Phenylpyruvate + L-Glutamate (R00694, EC 2.6.1.9). Catalysed by histidinol-phosphate aminotransferase: hisC, pat.
L-Arogenate <=> L-Phenylalanine. L-Arogenate <=> L-Phenylalanine + H2O + CO2 (R00691, EC 4.2.1.51). Catalysed by prephenate dehydratase: pheA.
trans,trans-Farnesyl diphosphate <=> di-trans,poly-cis-Undecaprenyl diphosphate. trans,trans-Farnesyl diphosphate + 8 Isopentenyl diphosphate <=> di-trans,poly-cis-Undecaprenyl diphosphate + 8 Diphosphate (R06447, EC 2.5.1.31). Catalysed by undecaprenyl diphosphate synthase: uppS (AINA4_09120).
Acetaldehyde <=> Acetate. Acetaldehyde + NAD+ + H2O <=> Acetate + NADH + H+ (R00710, EC 1.2.1.3). Catalysed by aldehyde dehydrogenase (NAD+): AINA4_03930, AINA4_13080.
Acetate <=> Acetyl-CoA. ATP + Acetate + CoA <=> AMP + Diphosphate + Acetyl-CoA (R00235, EC 6.2.1.1). Catalysed by acetyl-CoA synthetase: acsA (AINA4_12830).
Pyruvate <=> Acetyl-CoA. Pyruvate + CoA + NAD+ <=> Acetyl-CoA + CO2 + NADH + H+ (R00209, EC 1.2.1.104). Catalysed by pyruvate dehydrogenase E1 component: aceE (AINA4_08900); dihydrolipoyl dehydrogenase: pdhD; pyruvate dehydrogenase E2 component (dihydrolipoyllysine-residue acetyltransferase): AINA4_08710.
Oxaloacetate <=> Phosphoenolpyruvate. GTP + Oxaloacetate <=> GDP + Phosphoenolpyruvate + CO2 (R00431, EC 4.1.1.32). Catalysed by phosphoenolpyruvate carboxykinase (GTP): pckG (AINA4_03550).
Oxaloacetate <=> Phosphoenolpyruvate. ITP + Oxaloacetate <=> IDP + Phosphoenolpyruvate + CO2 (R00726, EC 4.1.1.32). Catalysed by phosphoenolpyruvate carboxykinase (GTP): pckG.
L-Tyrosine <=> 3-(4-Hydroxyphenyl)pyruvate. L-Tyrosine + 2-Oxoglutarate <=> 3-(4-Hydroxyphenyl)pyruvate + L-Glutamate (R00734, EC 2.6.1.9). Catalysed by histidinol-phosphate aminotransferase: hisC, pat.
Dimethylallyl diphosphate <=> tRNA containing 6-isopentenyladenosine. Dimethylallyl diphosphate + tRNA adenine <=> Diphosphate + tRNA containing 6-isopentenyladenosine (R01122, EC 2.5.1.75). Catalysed by tRNA dimethylallyltransferase: miaA (AINA4_09770).
Dimethylallyl diphosphate <=> 1-Hydroxy-2-methyl-2-butenyl 4-diphosphate. Dimethylallyl diphosphate + 2 Oxidized ferredoxin + H2O <=> 1-Hydroxy-2-methyl-2-butenyl 4-diphosphate + 2 Reduced ferredoxin + 2 H+ (R08210, EC 1.17.7.4). Catalysed by 4-hydroxy-3-methylbut-2-en-1-yl diphosphate reductase: ispH.
2-Oxoglutarate <=> Succinyl-CoA. 2-Oxoglutarate + CoA + NAD+ <=> Succinyl-CoA + CO2 + NADH + H+ (R08549, EC 1.2.1.105). Catalysed by dihydrolipoyl dehydrogenase: pdhD; multifunctional 2-oxoglutarate metabolism enzyme: kgd (AINA4_11830).
L-Glutamate <=> 2-Oxoglutarate. 2 L-Glutamate + NADP+ <=> L-Glutamine + 2-Oxoglutarate + NADPH + H+ (R00114, EC 1.4.1.13). Catalysed by glutamate synthase (NADPH) small chain: gltD (AINA4_07890).
L-Glutamate <=> N-Acetyl-L-glutamate. Acetyl-CoA + L-Glutamate <=> CoA + N-Acetyl-L-glutamate (R00259, EC 2.3.1.1). Catalysed by glutamate N-acetyltransferase / amino-acid N-acetyltransferase: argJ (AINA4_06210).
N-Acetyl-L-glutamate <=> N-Acetyl-L-glutamate 5-phosphate. ATP + N-Acetyl-L-glutamate <=> ADP + N-Acetyl-L-glutamate 5-phosphate (R02649, EC 2.7.2.8). Catalysed by acetylglutamate kinase: argB (AINA4_06220).
Heme <=> Heme O. Heme + H2O + trans,trans-Farnesyl diphosphate <=> Heme O + Diphosphate (R07411, EC 2.5.1.141). Catalysed by heme o synthase: ctaB (AINA4_09270).
Heme O <=> Heme A. Heme O + H2O + 2 Acceptor <=> Heme A + 2 Reduced acceptor (R07412, EC 1.17.99.9). Catalysed by heme a synthase: AINA4_09260.
3-Phospho-D-glycerate <=> 3-Phospho-D-glyceroyl phosphate. ATP + 3-Phospho-D-glycerate <=> ADP + 3-Phospho-D-glyceroyl phosphate (R01512, EC 2.7.2.3). Catalysed by phosphoglycerate kinase: pgk (AINA4_09380).
L-Serine <=> Pyruvate. L-Serine <=> Pyruvate + Ammonia (R00220, EC 4.3.1.17). Catalysed by L-serine dehydratase: sdaA (AINA4_03320).
L-Serine <=> O-Phospho-L-serine. O-Phospho-L-serine + H2O <=> L-Serine + Orthophosphate (R00582, EC 3.1.3.3). Catalysed by phosphoserine phosphatase: serB (AINA4_07340).
O-Phospho-L-serine <=> 3-Phosphonooxypyruvate. O-Phospho-L-serine + 2-Oxoglutarate <=> 3-Phosphonooxypyruvate + L-Glutamate (R04173, EC 2.6.1.52). Catalysed by phosphoserine aminotransferase: serC (AINA4_03090).
L-Serine <=> L-Cysteine. L-Serine + Hydrogen sulfide <=> L-Cysteine + H2O (R00891, EC 4.2.1.22). Catalysed by cystathionine beta-synthase: cysK (AINA4_10170).
L-Serine <=> L-Cystathionine. L-Serine + L-Homocysteine <=> L-Cystathionine + H2O (R01290, EC 4.2.1.22). Catalysed by cystathionine beta-synthase: cysK.
2-(2'-Methylthio)ethylmalic acid <=> 3-(2'-Methylthio)ethylmalic acid (R08620, EC 4.2.1.170). Catalysed by 3-isopropylmalate/(R)-2-methylmalate dehydratase large subunit: leuC.
2-Oxo-5-methylthiopentanoic acid <=> Homomethionine. 2-Oxo-5-methylthiopentanoic acid + L-Amino acid <=> Homomethionine + 2-Oxo acid (R08622, EC 2.6.1.-). Catalysed by branched-chain amino acid aminotransferase: ilvE.
L-Homocysteine <=> L-Methionine. S-Methyl-L-methionine + L-Homocysteine <=> 2 L-Methionine (R11063, EC 2.1.1.10). Catalysed by homocysteine S-methyltransferase: mmuM (AINA4_03310).
2-Phospho-D-glycerate <=> Phosphoenolpyruvate. 2-Phospho-D-glycerate <=> Phosphoenolpyruvate + H2O (R00658, EC 4.2.1.11). Catalysed by enolase 1/2/3: eno1 (AINA4_03590).
2-Phospho-D-glycerate <=> 3-Phospho-D-glycerate (R01518, EC 5.4.2.11). Catalysed by 2,3-bisphosphoglycerate-dependent phosphoglycerate mutase: gpm (AINA4_02880).
Ammonia <=> L-Glutamine. L-Glutamine + H2O <=> L-Glutamate + Ammonia (R00256, EC 3.5.1.2, 6.3.5.5). Catalysed by carbamoyl-phosphate synthase large subunit: carB; carbamoyl-phosphate synthase small subunit: carA; phosphoribosylformylglycinamidine synthase subunit PurQ / glutaminase: purQ (AINA4_14140).
L-Proline <=> (S)-1-Pyrroline-5-carboxylate. L-Proline + NAD+ <=> (S)-1-Pyrroline-5-carboxylate + NADH + H+ (R01248, EC 1.5.1.2). Catalysed by pyrroline-5-carboxylate reductase: proC (AINA4_14610).
L-Proline <=> (S)-1-Pyrroline-5-carboxylate. L-Proline + NADP+ <=> (S)-1-Pyrroline-5-carboxylate + NADPH + H+ (R01251, EC 1.5.1.2). Catalysed by pyrroline-5-carboxylate reductase: proC.
Links D-Glyceraldehyde and D-Glycerate. D-Glyceraldehyde + NAD+ + H2O <=> D-Glycerate + NADH + H+ (R01752, EC 1.2.1.3). Catalysed by aldehyde dehydrogenase (NAD+): AINA4_03930, AINA4_13080.
ADP <=> ATP. ATP + NDP <=> ADP + Nucleoside triphosphate (R00331, EC 2.7.4.6). Catalysed by nucleoside-diphosphate kinase: ndk (AINA4_06930).
L-Glutamate 5-semialdehyde <=> L-Glutamyl 5-phosphate. L-Glutamate 5-semialdehyde + Orthophosphate + NADP+ <=> L-Glutamyl 5-phosphate + NADPH + H+ (R03313, EC 1.2.1.41). Catalysed by glutamate-5-semialdehyde dehydrogenase: proA (AINA4_07010).
N-Acetyl-L-glutamate 5-semialdehyde <=> N-Acetyl-L-glutamate 5-phosphate. N-Acetyl-L-glutamate 5-semialdehyde + Orthophosphate + NADP+ <=> N-Acetyl-L-glutamate 5-phosphate + NADPH + H+ (R03443, EC 1.2.1.38). Catalysed by N-acetyl-gamma-glutamyl-phosphate reductase: argC (AINA4_06200).
sn-Glycerol 3-phosphate <=> Glycerone phosphate. sn-Glycerol 3-phosphate + NAD+ <=> Glycerone phosphate + NADH + H+ (R00842, EC 1.1.1.94). Catalysed by glycerol-3-phosphate dehydrogenase (NAD(P)+): gpsA (AINA4_10290).
sn-Glycerol 3-phosphate <=> Glycerone phosphate. sn-Glycerol 3-phosphate + NADP+ <=> Glycerone phosphate + NADPH + H+ (R00844, EC 1.1.1.94). Catalysed by glycerol-3-phosphate dehydrogenase (NAD(P)+): gpsA.
D-Ribulose 5-phosphate <=> D-Xylulose 5-phosphate (R01529, EC 5.1.3.1). Catalysed by ribulose-phosphate 3-epimerase: rpe (AINA4_08020).
2-Polyprenyl-6-methoxy-1,4-benzoquinone <=> 2-Polyprenyl-3-methyl-6-methoxy-1,4-benzoquinone. 2-Polyprenyl-6-methoxy-1,4-benzoquinone + S-Adenosyl-L-methionine <=> 2-Polyprenyl-3-methyl-6-methoxy-1,4-benzoquinone + S-Adenosyl-L-homocysteine (R08774). Catalysed by demethylmenaquinone methyltransferase / 2-methoxy-6-polyprenyl-1,4-benzoquinol methylase: menG.
D-Fructose 1,6-bisphosphate <=> Glycerone phosphate + D-Glyceraldehyde 3-phosphate (R01068, EC 4.1.2.13). Catalysed by fructose-bisphosphate aldolase, class II: fba (AINA4_04170).
D-Glyceraldehyde 3-phosphate <=> Glycerone phosphate (R01015, EC 5.3.1.1). Catalysed by triosephosphate isomerase (TIM): tpiA (AINA4_09370).
D-Ribose 5-phosphate <=> 5-Phospho-alpha-D-ribose 1-diphosphate. ATP + D-Ribose 5-phosphate <=> AMP + 5-Phospho-alpha-D-ribose 1-diphosphate (R01049, EC 2.7.6.1). Catalysed by ribose-phosphate pyrophosphokinase: prs (AINA4_03450).
D-Glyceraldehyde 3-phosphate + Sedoheptulose 7-phosphate <=> D-Erythrose 4-phosphate + D-Fructose 6-phosphate. Sedoheptulose 7-phosphate + D-Glyceraldehyde 3-phosphate <=> D-Erythrose 4-phosphate + D-Fructose 6-phosphate (R08575, EC 2.2.1.2). Catalysed by transaldolase: talA (AINA4_09290).
L-2-Aminoadipate <=> 2-Oxoadipate. L-2-Aminoadipate + 2-Oxoglutarate <=> 2-Oxoadipate + L-Glutamate (R01939, EC 2.6.1.39). Catalysed by 2-aminoadipate transaminase: avtA.
2-Oxoadipate <=> Glutaryl-CoA. 2-Oxoadipate + CoA + NAD+ <=> Glutaryl-CoA + CO2 + NADH + H+ (R01933, EC 1.2.1.-). Catalysed by dihydrolipoyl dehydrogenase: pdhD.
Indole <=> L-Tryptophan. L-Serine + Indole <=> L-Tryptophan + H2O (R00674, EC 4.2.1.20). Catalysed by tryptophan synthase alpha chain: trpA.
L-Arginine <=> Agmatine. L-Arginine <=> Agmatine + CO2 (R00566, EC 4.1.1.19). Catalysed by arginine decarboxylase: AINA4_02610.
Agmatine <=> N-Carbamoylputrescine. Agmatine + H2O <=> N-Carbamoylputrescine + Ammonia (R01416, EC 3.5.3.12). Catalysed by agmatine deiminase: aguA (AINA4_13460).
Isocitrate <=> Oxalosuccinate. Isocitrate + NADP+ <=> Oxalosuccinate + NADPH + H+ (R01899, EC 1.1.1.42). Catalysed by isocitrate dehydrogenase: AINA4_13840.
Oxalosuccinate <=> 2-Oxoglutarate. Oxalosuccinate <=> 2-Oxoglutarate + CO2 (R00268, EC 1.1.1.42). Catalysed by isocitrate dehydrogenase: AINA4_13840.
(S)-Malate <=> Oxaloacetate. (S)-Malate + Quinone <=> Oxaloacetate + Hydroquinone (R00361, EC 1.1.5.4). Catalysed by malate dehydrogenase (quinone): mqo (AINA4_12930).
(S)-Malate <=> Fumarate. (S)-Malate <=> Fumarate + H2O (R01082, EC 4.2.1.2). Catalysed by fumarate hydratase, class I: AINA4_02640; fumarate hydratase, class II: fumC (AINA4_04090).
D-Glucose 1-phosphate <=> alpha-D-Glucose 6-phosphate (R00959, EC 5.4.2.2). Catalysed by phosphoglucomutase: pgm (AINA4_00830).
alpha-D-Glucose 6-phosphate <=> beta-D-Glucose 6-phosphate (R02739, EC 5.3.1.9). Catalysed by glucose-6-phosphate isomerase: pgi (AINA4_09300).
beta-D-Glucose 6-phosphate <=> D-Glucono-1,5-lactone 6-phosphate. beta-D-Glucose 6-phosphate + NADP+ <=> D-Glucono-1,5-lactone 6-phosphate + NADPH + H+ (R02736, EC 1.1.1.363, 1.1.1.49). Catalysed by glucose-6-phosphate 1-dehydrogenase: zwf (AINA4_09310).
beta-D-Glucose 6-phosphate <=> D-Glucono-1,5-lactone 6-phosphate. beta-D-Glucose 6-phosphate + NAD+ <=> D-Glucono-1,5-lactone 6-phosphate + NADH + H+ (R10907, EC 1.1.1.363). Catalysed by glucose-6-phosphate 1-dehydrogenase: zwf.
alpha-D-Glucose 6-phosphate <=> beta-D-Fructose 6-phosphate (R02740, EC 5.3.1.9). Catalysed by glucose-6-phosphate isomerase: pgi.
alpha-D-Glucose 6-phosphate <=> D-Fructose 6-phosphate (R13199, EC 5.3.1.9). Catalysed by glucose-6-phosphate isomerase: pgi.
D-Glucose 1-phosphate <=> D-Glucose 6-phosphate (R08639, EC 5.4.2.2). Catalysed by phosphoglucomutase: pgm.
D-Glucose 6-phosphate <=> D-Fructose 6-phosphate (R00771, EC 5.3.1.9). Catalysed by glucose-6-phosphate isomerase: pgi.
L-Homoserine <=> O-Succinyl-L-homoserine. Succinyl-CoA + L-Homoserine <=> CoA + O-Succinyl-L-homoserine (R01777, EC 2.3.1.46). Catalysed by homoserine O-acetyltransferase/O-succinyltransferase: metX (AINA4_12000).
O-Succinyl-L-homoserine <=> Succinate + L-Cystathionine. O-Succinyl-L-homoserine + L-Cysteine <=> L-Cystathionine + Succinate (R03260, EC 2.5.1.48). Catalysed by cystathionine gamma-synthase: metB_1 (AINA4_09200), metB_2 (AINA4_10180).
Succinate <=> Succinyl-CoA. ATP + Succinate + CoA <=> ADP + Orthophosphate + Succinyl-CoA (R00405, EC 6.2.1.5). Catalysed by succinyl-CoA synthetase alpha subunit: sucD (AINA4_13680); succinyl-CoA synthetase beta subunit: sucC (AINA4_13690).
Succinate <=> Fumarate. Quinone + Succinate <=> Hydroquinone + Fumarate (R02164, EC 1.3.5.1). Catalysed by succinate dehydrogenase flavoprotein subunit: sdhA (AINA4_12490).
dTDP-3-amino-2,3,6-trideoxy-C-methyl-D-erythro-hexopyranos-4-ulose <=> dTDP-L-4-oxovancosamine (R06628, EC 5.1.3.-). Catalysed by 5-epimerase: rfbC.
dTDP-3-amino-2,3,6-trideoxy-4-keto-D-glucose <=> dTDP-3-amino-4-oxo-2,3,6-trideoxy-L-allose (R11138). Catalysed by 5-epimerase: rfbC.
Fe-coproporphyrin III <=> Coproporphyrin III. Fe-coproporphyrin III + 2 H+ <=> Coproporphyrin III + Fe2+ (R11329, EC 4.99.1.9). Catalysed by protoporphyrin/coproporphyrin ferrochelatase: hemH.
AMP <=> ADP. ATP + AMP <=> 2 ADP (R00127, EC 2.7.4.3). Catalysed by adenylate kinase: adk (AINA4_01950).
IMP <=> 1-(5'-Phosphoribosyl)-5-formamido-4-imidazolecarboxamide. IMP + H2O <=> 1-(5'-Phosphoribosyl)-5-formamido-4-imidazolecarboxamide (R01127, EC 3.5.4.10). Catalysed by phosphoribosylaminoimidazolecarboxamide formyltransferase / IMP cyclohydrolase: purH (AINA4_13640).
IMP <=> Xanthosine 5'-phosphate. IMP + NAD+ + H2O <=> Xanthosine 5'-phosphate + NADH + H+ (R01130, EC 1.1.1.205). Catalysed by IMP dehydrogenase: guaB (AINA4_02290).
Xanthosine <=> Xanthine. Xanthosine + Orthophosphate <=> Xanthine + alpha-D-Ribose 1-phosphate (R02297, EC 2.4.2.1). Catalysed by purine-nucleoside phosphorylase: AINA4_12440.
L-Asparagine <=> L-Aspartate. ATP + L-Aspartate + L-Glutamine + H2O <=> AMP + Diphosphate + L-Asparagine + L-Glutamate (R00578, EC 6.3.5.4). Catalysed by asparagine synthase (glutamine-hydrolysing): asnB (AINA4_06270).
5-Phosphoribosylamine <=> 5-Phospho-alpha-D-ribose 1-diphosphate. 5-Phosphoribosylamine + Diphosphate + L-Glutamate <=> L-Glutamine + 5-Phospho-alpha-D-ribose 1-diphosphate + H2O (R01072, EC 2.4.2.14). Catalysed by amidophosphoribosyltransferase: purF (AINA4_14340).
L-Leucine <=> 4-Methyl-2-oxopentanoate. L-Leucine + 2-Oxoglutarate <=> 4-Methyl-2-oxopentanoate + L-Glutamate (R01090, EC 2.6.1.42). Catalysed by branched-chain amino acid aminotransferase: ilvE.
Butanoyl-CoA <=> Crotonoyl-CoA. Butanoyl-CoA + FAD <=> FADH2 + Crotonoyl-CoA (R01175, EC 1.3.3.6). Catalysed by acyl-CoA oxidase: AINA4_00910.
alpha-D-Glucose <=> beta-D-Glucose (R01602, EC 5.1.3.3). Catalysed by aldose 1-epimerase: galM (AINA4_13260).
beta-D-Glucose <=> beta-D-Glucose 6-phosphate. Polyphosphate + beta-D-Glucose <=> Polyphosphate + beta-D-Glucose 6-phosphate (R02187, EC 2.7.1.63). Catalysed by polyphosphate glucokinase: ppgK (AINA4_08840).
Apo-[acyl-carrier protein] <=> Acyl-carrier protein. CoA + Apo-[acyl-carrier protein] <=> Adenosine 3',5'-bisphosphate + Acyl-carrier protein (R01625, EC 2.7.8.7). Catalysed by holo-[acyl-carrier protein] synthase: acpS (AINA4_02090).
alpha-D-Glucose <=> alpha-D-Glucose 6-phosphate. Polyphosphate + alpha-D-Glucose <=> Polyphosphate + alpha-D-Glucose 6-phosphate (R02189, EC 2.7.1.63). Catalysed by polyphosphate glucokinase: ppgK.
5-Phosphoribosylamine <=> 5'-Phosphoribosylglycinamide. ATP + 5-Phosphoribosylamine + Glycine <=> ADP + Orthophosphate + 5'-Phosphoribosylglycinamide (R04144, EC 6.3.4.13). Catalysed by phosphoribosylamine---glycine ligase: purD (AINA4_14040).
5'-Phosphoribosylglycinamide <=> 5'-Phosphoribosyl-N-formylglycinamide. 10-Formyltetrahydrofolate + 5'-Phosphoribosylglycinamide <=> Tetrahydrofolate + 5'-Phosphoribosyl-N-formylglycinamide (R04325, EC 2.1.2.2). Catalysed by phosphoribosylglycinamide formyltransferase 1: purN (AINA4_13650).
5'-Phosphoribosyl-N-formylglycinamide <=> 2-(Formamido)-N1-(5'-phosphoribosyl)acetamidine. ATP + 5'-Phosphoribosyl-N-formylglycinamide + L-Glutamine + H2O <=> ADP + Orthophosphate + 2-(Formamido)-N1-(5'-phosphoribosyl)acetamidine + L-Glutamate (R04463, EC 6.3.5.3). Catalysed by phosphoribosylformylglycinamidine synthase subunit PurS: purS (AINA4_14130); phosphoribosylformylglycinamidine synthase subunit PurQ / glutaminase: purQ; phosphoribosylformylglycinamidine synthase subunit PurL: purL (AINA4_14160).
2-(Formamido)-N1-(5'-phosphoribosyl)acetamidine <=> Aminoimidazole ribotide. ATP + 2-(Formamido)-N1-(5'-phosphoribosyl)acetamidine <=> ADP + Orthophosphate + Aminoimidazole ribotide (R04208, EC 6.3.3.1). Catalysed by phosphoribosylformylglycinamidine cyclo-ligase: purM (AINA4_14330).
Aminoimidazole ribotide <=> 5-Carboxyamino-1-(5-phospho-D-ribosyl)imidazole. ATP + Aminoimidazole ribotide + HCO3- <=> ADP + Orthophosphate + 5-Carboxyamino-1-(5-phospho-D-ribosyl)imidazole (R07404, EC 6.3.4.18). Catalysed by 5-(carboxyamino)imidazole ribonucleotide synthase: purK (AINA4_12330).
5-Carboxyamino-1-(5-phospho-D-ribosyl)imidazole <=> 1-(5-Phospho-D-ribosyl)-5-amino-4-imidazolecarboxylate (R07405, EC 5.4.99.18). Catalysed by 5-(carboxyamino)imidazole ribonucleotide mutase: purE (AINA4_12320).
1-(5-Phospho-D-ribosyl)-5-amino-4-imidazolecarboxylate <=> 1-(5'-Phosphoribosyl)-5-amino-4-(N-succinocarboxamide)-imidazole. ATP + 1-(5-Phospho-D-ribosyl)-5-amino-4-imidazolecarboxylate + L-Aspartate <=> ADP + Orthophosphate + 1-(5'-Phosphoribosyl)-5-amino-4-(N-succinocarboxamide)-imidazole (R04591, EC 6.3.2.6). Catalysed by phosphoribosylaminoimidazole-succinocarboxamide synthase: purC (AINA4_14050).
1-(5'-Phosphoribosyl)-5-amino-4-imidazolecarboxamide <=> 1-(5'-Phosphoribosyl)-5-formamido-4-imidazolecarboxamide. 10-Formyltetrahydrofolate + 1-(5'-Phosphoribosyl)-5-amino-4-imidazolecarboxamide <=> Tetrahydrofolate + 1-(5'-Phosphoribosyl)-5-formamido-4-imidazolecarboxamide (R04560, EC 2.1.2.3). Catalysed by phosphoribosylaminoimidazolecarboxamide formyltransferase / IMP cyclohydrolase: purH.
2-Octaprenyl-6-methoxy-1,4-benzoquinone <=> 2-Octaprenyl-3-methyl-6-methoxy-1,4-benzoquinone. 2-Octaprenyl-6-methoxy-1,4-benzoquinone + S-Adenosyl-L-methionine <=> 2-Octaprenyl-3-methyl-6-methoxy-1,4-benzoquinone + S-Adenosyl-L-homocysteine (R04990). Catalysed by demethylmenaquinone methyltransferase / 2-methoxy-6-polyprenyl-1,4-benzoquinol methylase: menG.
dTDP-6-deoxy-beta-L-talose <=> dTDP-L-rhamnose (R10279, EC 5.1.3.25). Catalysed by dTDP-L-rhamnose 4-epimerase: AINA4_11730.
D-Fructose <=> D-Fructose 6-phosphate. ATP + D-Fructose <=> ADP + D-Fructose 6-phosphate (R00760, EC 2.7.1.4). Catalysed by fructokinase: AINA4_03470.
Sucrose <=> D-Fructose. Sucrose + H2O <=> D-Fructose + D-Glucose (R00801, EC 3.2.1.20). Catalysed by alpha-glucosidase: AINA4_13780.
(S)-3-Methyl-2-oxopentanoic acid + Enzyme N6-(lipoyl)lysine <=> [Dihydrolipoyllysine-residue (2-methylpropanoyl)transferase] S-(2-methylbutanoyl)dihydrolipoyllysine + CO2 (R04225, EC 1.2.4.4). Catalysed by 2-oxoisovalerate dehydrogenase E1 component subunit alpha: pdhA (AINA4_00650).
Enzyme N6-(dihydrolipoyl)lysine + NAD+ <=> Enzyme N6-(lipoyl)lysine + NADH + H+ (R07618, EC 1.8.1.4). Catalysed by dihydrolipoyl dehydrogenase: pdhD.

Modules complete in this genome
Valine/isoleucine biosynthesis, pyruvate => valine / 2-oxobutanoate => isoleucine (M00019)
Histidine biosynthesis, PRPP => histidine (M00026)
C5 isoprenoid biosynthesis, non-mevalonate pathway (M00096)
Leucine biosynthesis, 2-oxoisovalerate => 2-oxoisocaproate (M00432)
